AGORA2 Helicobacter pylori GAM252Bi: Reactions with no subsystem
Organism: Helicobacter pylori GAM252Bi
1 reaction.

- 0.0030965 10-Formyltetrahydrofolate + 0.0030965 2-Demethylmenaquinone 8 + 0.0030965 5-Methyltetrahydrofolate + 0.0030965 acyl carrier protein + 0.025011 Peptidoglycan polymer (n subunits) + 0.0030965 Adenosylcobalamin + 0.42793 L-alanine + 0.0030965 S-Adenosyl-L-methionine + 0.2467 L-arginine + 0.20083 L-asparagine + 0.20083 L-aspartate + 40.1102 ATP + 0.0030965 calcium(2+) + 0.0030965 Chloride + 0.010648 cardiolipin (tetraoctadecanoyl, n-C18:0) + 0.010648 cardiolipin (14-methyl-hexadecanoyl, anteiso-C17) + 0.010648 cardiolipin (15-methyl-hexadecanoyl, iso-C17) + 0.0030965 Coenzyme A + 0.0030965 Co2+ + 0.025011 core oligosaccharide lipid A + 0.084104 CTP + 0.0030965 Cu2+ + 0.076147 L-cysteine + 0.019419 dATP + 0.012626 dCTP + 0.012626 dGTP + DNA replication + 0.02504 dTDP-L-rhamnose + 0.019419 dTTP + 0.0030965 Flavin adenine dinucleotide oxidized + 0.0030965 Fe2+ + 0.0030965 Fe3+ + 0.21909 L-glutamine + 0.21909 L-glutamate + 0.50987 Glycine + 0.0030965 Reduced glutathione + 0.13541 GTP + 35.5403 Water + 0.079264 L-histidine + 0.2418 L-isoleucine + 0.0030965 potassium + 0.02504 KDO(2)-lipid IV(A) with laurate + 0.37539 L-leucine + 0.28544 L-lysine + 0.1278 L-methionine + 0.0030965 magnesium + 0.0030965 Mn2+ + 0.0030965 Menaquinone 8 + 0.0030965 Nicotinamide adenine dinucleotide + 0.0030965 Nicotinamide adenine dinucleotide phosphate + 0.010648 phosphatidylethanolamine (dioctadecanoyl, n-C18:0) + 0.010648 Phosphatidylethanolamine (14-methyl-hexadecanoyl, anteiso-C17) + 0.010648 Phosphatidylethanolamine (15-methyl-hexadecanoyl, iso-C17) + 0.010648 Phosphatidylglycerol (dioctadecanoyl, n-C18:0) + 0.010648 Phosphatidylglycerol (14-methyl-hexadecanoyl, anteiso-C17) + 0.010648 Phosphatidylglycerol (15-methyl-hexadecanoyl, iso-C17) + 0.15452 L-phenylalanine + 0.0030965 Protoheme + 0.18435 L-proline + Protein biosynthesis + 0.0030965 Putrescine + 0.0030965 Pyridoxal 5-phosphate + 0.0030965 Ubiquinone-8 + 0.0030965 Riboflavin + RNA transcription + 0.17946 L-serine + 0.0030965 Siroheme + 0.0030965 sulfate + 0.0030965 Spermidine + 0.0030965 5,6,7,8-Tetrahydrofolate + 0.0030965 Thiamine diphosphate + 0.21107 L-threonine + 0.047202 L-tryptophan + 0.12068 L-tyrosine + 0.025011 Undecaprenyl diphosphate + 0.090832 UTP + 0.35223 L-valine + 0.0030965 Zinc -> 0.025011 Peptidoglycan polymer (n-1 subunits) + 40 ADP + 0.0030965 apoprotein + Produced biomass + 0.0030965 Cobinamide + 0.0030965 5,6-Dimethylbenzimidazole + 40 proton + 39.9969 hydrogenphosphate + 0.48461 Diphosphate in the cytoplasm. bio1, no gene assigned.